One subsystem of 592978.41 (emmamglass/ProbioticsAndWomensHealth), a genome-scale metabolic model of Mediterraneibacter faecis: 10 reactions and 19 genes.
The model file names no subsystems; reactions are grouped by the subsystem or pathway that their identifiers have in BiGG, VMH, KEGG or MetaCyc, so a group may be only a fragment of its pathway.
Identifiers like rto:RTO_15920 are KEGG genes, often of other species, which seem to stand in for this genome's matching genes.

reaction | equation | compartment | EC | gene rule | PMID
(R)-S-Lactoylglutathione methylglyoxal-lyase (isomerizing) | (R)-S-Lactoylglutathione <=> GSH + 2-Oxopropanal | cytosol | 4.4.1.5 | rto:RTO_15920 or efc:EFAU004_01644 or mmed:Mame_04769 or cct:CC1_26510 | -
Glyoxalase Ii | H2O + (R)-S-Lactoylglutathione <=> GSH + H+ + D-Lactate | cytosol | 3.1.2.6 | haxi:HAALTHF_35130n or exm:U719_04595 or rto:RTO_07370 or cben:EG339_00905 | -
D-Lactate Dehydrogenase | D-Lactate + NAD <=> NADH + Pyruvate + H+ | cytosol | 1.1.1.28 | ebm:SG0102_13240 | -
Ppdk | Pyruvate + ATP + Phosphate => PPi + AMP + Phosphoenolpyruvate + 2 H+ | cytosol | 2.7.9.1 | rto:RTO_08070 | -
NTP:pyruvate O2-phosphotransferase | NTP + Pyruvate <=> NDP + Phosphoenolpyruvate + H+ | cytosol | 2.7.1.40 | mlp:MLM_2537 or rto:RTO_17540 | -
'malic' enzyme | NAD + L-Malate <=> NADH + CO2 + Pyruvate | cytosol | 1.1.1.38, 1.1.1.39 | rto:RTO_17840 | -
Pyruvate Formate Lyase | CoA + Pyruvate <=> Acetyl-CoA + Formate | cytosol | 2.3.1.54 | rto:RTO_09120 or rto:RTO_15390 | -
Acetyl-CoA:propanoate CoA-transferase | Acetyl-CoA + Propionate <=> Acetate + Propionyl-CoA | cytosol | 2.8.3.1 | rto:RTO_25900 | -
Oxaloacetate Carboxy-Lyase (Pyruvate-Forming) | Oxaloacetate + H+ => CO2 + Pyruvate | cytosol | 1.1.1.38, 1.1.1.40, 4.1.1.112 | rto:RTO_20170 | -
Acylphosphatase | H2O + Acetylphosphate => Phosphate + Acetate + H+ | cytosol | 3.6.1.7 | rto:RTO_05610 or shom:EGX58_10875 | -

Subsystem: Pyruvate metabolism